One subsystem of AGORA2 Anaerotruncus nov ERR2221396, a genome-scale metabolic model of Anaerotruncus nov ERR2221396, version 2.01: 7 reactions and 4 genes.

1. Amylomaltase (maltotriose), EC 2.4.1.25
   Maltose + maltotriose => D-glucose + Maltotetraose  (cytosol)
   Genes: ERR2221396.contigs.RAST.CDS.1187

2. Amylomaltase (maltotetraose), EC 2.4.1.25
   Maltose + Maltotetraose => D-glucose + maltopentaose  (cytosol)
   Genes: ERR2221396.contigs.RAST.CDS.1187

3. Amylomaltase (maltopentaose), EC 2.4.1.25
   Maltose + maltopentaose => D-glucose + Maltohexaose  (cytosol)
   Genes: ERR2221396.contigs.RAST.CDS.1187

4. Amylomaltase (maltohexaose), EC 2.4.1.25
   Maltose + Maltohexaose => D-glucose + maltoheptaose  (cytosol)
   Genes: ERR2221396.contigs.RAST.CDS.1187

5. glycogen synthase (ADPGlc), EC 2.4.1.21
   ADP alpha-D-glucoside(2-) => ADP + Glycogen + H+  (cytosol)
   Genes: ERR2221396.contigs.RAST.CDS.3342

6. glycogen phosphorylase
   Glycogen + phosphate => D-Glucose 1-phosphate  (cytosol)
   Genes: ERR2221396.contigs.RAST.CDS.3160

7. Alpha-Glucosidase, EC 3.2.1.20
   H2O + Maltose => 2 D-glucose  (cytosol)
   Genes: ERR2221396.contigs.RAST.CDS.3016

Genes: ERR2221396.contigs.RAST.CDS.1187, ERR2221396.contigs.RAST.CDS.3160, ERR2221396.contigs.RAST.CDS.3342, ERR2221396.contigs.RAST.CDS.3016

Subsystem: Starch and sucrose metabolism